filtered-Reactions.tbl (DriesClose/Validation-PaRMMoSaHN): trehalose degradation V
Organism: an organism or community that the file does not name
5 reactions and 2 genes.

1. alpha-D-Glucose 1-phosphate 1,6-phosphomutase, EC 5.4.2.2, 2.7.5.1
   Glucose-1-phosphate <=> D-glucose-6-phosphate  (cytosol)
   Genes: BPNJPA_02975

2. D-Ribose 1,5-phosphomutase, EC 5.4.2.7, 2.7.5.6
   Ribose 1-phosphate <=> ribose-5-phosphate  (cytosol)
   Genes: BPNJPA_00425 or BPNJPA_02975

3. alpha-D-Hexose 1-phosphate 1,6-phosphomutase, EC 5.4.2.2, 2.7.5.1
   alpha-D-Hexose 1-phosphate <=> alpha-D-Hexose 6-phosphate  (cytosol)
   Genes: BPNJPA_02975

4. alpha-D-glucose 1,6-phosphomutase, EC 5.4.2.2, 2.7.5.1
   Glucose-1-phosphate <=> beta-D-Glucose 6-phosphate  (cytosol)
   Genes: BPNJPA_02975

5. D-Ribose 1,5-phosphomutase, EC 5.4.2.7, 2.7.5.6
   Ribose 1-phosphate <=> alpha-D-Ribose 5-phosphate  (cytosol)
   Genes: BPNJPA_00425 or BPNJPA_02975